AGORA 1.03 Delftia acidovorans SPH-1: Ascorbate and aldarate metabolism
Organism: Delftia acidovorans SPH-1
5 reactions and 6 genes.

- 2-Dehydro-3-deoxy-L-pentonate => 2,5-Dioxopentanoate + Water in the cytosol. 2-Dehydro-3-deoxy-L-arabinonate hydro-lyase, encoded by g.1274.peg.4099.
- 5-Dehydro-4-deoxy-D-glucarate + proton <=> 2,5-Dioxopentanoate + carbon dioxide + Water in the cytosol. 5-Dehydro-4-deoxy-D-glucarate hydro-lyase (decarboxylating), encoded by g.1274.peg.1014.
- D-Galactarate => 5-Dehydro-4-deoxy-D-glucarate + Water in the cytosol. galactarate dehydratase (EC 4.2.1.42), encoded by g.1274.peg.1172 or g.1274.peg.13.
- D-glucarate(2-) => 5-Dehydro-4-deoxy-D-glucarate + Water in the cytosol. glucarate dehydratase (EC 4.2.1.40), encoded by g.1274.peg.1239 or g.1274.peg.1382.
- D-glucarate(2-) => 2-Dehydro-3-deoxy-D-glucarate + Water in the cytosol. D-glucarate hydro-lyase, encoded by g.1274.peg.1239 or g.1274.peg.1382.